Purine metabolism in Gardnerella vaginalis 409 05
Subsystem of EMBL GEMs Gardnerella vaginalis 409 05, a genome-scale metabolic model of Gardnerella vaginalis 409 05. It holds 3 reactions and 2 genes.
The model file names no subsystems; reactions are grouped by the subsystem or pathway that their identifiers have in BiGG, VMH, KEGG or MetaCyc, so a group may be only a fragment of its pathway.

reaction | equation | compartment | EC | gene rule | PMID
ALLTNt2r: Allantoin transport in via proton symport | Allantoin [extracellular space] + H+ [extracellular space] ⇌ Allantoin [cytosol] + H+ [cytosol] | several | - | WP_012914180.1 | -
GNNUC: Gnnuc | Guanosine + H2O → Guanine + D-Ribose | cytosol | 3.2.2.8 | WP_012914360.1 | -
NDPK9: Nucleoside diphosphate kinase  ATPIDP | ATP + IDP → ADP + ITP | cytosol | 2.7.4.6 | - | -

Genes: WP_012914180.1, WP_012914360.1